One subsystem of Lplantarum.tcds.top4.gramPosN.cim8.manual (NoraBeier/cAAMsGEMs_of_SIHUMIx), a genome-scale metabolic model of an organism or community that the file does not name: 3 reactions and 1 gene.
The model file names no subsystems; reactions are grouped by the subsystem or pathway that their identifiers have in BiGG, VMH, KEGG or MetaCyc, so a group may be only a fragment of its pathway.

1. D Amino acid dehydrogenase  arg D
   D-Arginine + FAD + H2O -> 2-Oxoarginine + FADH2 + Ammonium  (cytosol)
   Genes: lcl_CP039121_1_prot_QMW83029_1_1548

2. D Amino acid dehydrogenase  D met
   FAD + H2O + D-Methionine -> 2-keto-4-methylthiobutyrate + FADH2 + Ammonium  (cytosol)
   Genes: lcl_CP039121_1_prot_QMW83029_1_1548

3. D Amino acid dehydrogenase  ser D
   FAD + H2O + D-Serine -> FADH2 + Hydroxypyruvate + Ammonium  (cytosol)
   Genes: lcl_CP039121_1_prot_QMW83029_1_1548

Subsystem: Alternate Carbon and Nitrogen source, D Amino acids Metabolism